Cardiolipin Biosynthesis CL(8:0/10:0/12:0/19:0) (SMP0226189)

Organism: Homo sapiens
Category: Metabolite Pathway / Metabolic

Summary
Cardiolipin (CL) is an important component of the inner mitochondrial membrane where it constitutes about 20% of the total lipid composition. It is essential for the optimal function of numerous enzymes that are involved in mitochondrial energy metabolism (Wikipedia). Cardiolipin biosynthesis occurs mainly in the mitochondria, but there also exists an alternative synthesis route for CDP-diacylglycerol that takes place in the endoplasmic reticulum. This second route may supplement this pathway. All membrane-localized enzymes are coloured dark green in the image. First, dihydroxyacetone phosphate (or glycerone phosphate) from glycolysis is used by the cytosolic enzyme glycerol-3-phosphate dehydrogenase [NAD(+)] to synthesize sn-glycerol 3-phosphate. Second, the mitochondrial outer membrane enzyme glycerol-3-phosphate acyltransferase esterifies an acyl-group to the sn-1 position of sn-glycerol 3-phosphate to form 1-acyl-sn-glycerol 3-phosphate (lysophosphatidic acid or LPA). Third, the enzyme 1-acyl-sn-glycerol-3-phosphate acyltransferase converts LPA into phosphatidic acid (PA or 1,2-diacyl-sn-glycerol 3-phosphate) by esterifying an acyl-group to the sn-2 position of the glycerol backbone. PA is then transferred to the inner mitochondrial membrane to continue cardiolipin synthesis. Fourth, magnesium-dependent phosphatidate cytidylyltransferase catalyzes the conversion of PA into CDP-diacylglycerol. Fifth, CDP-diacylglycerol--glycerol-3-phosphate 3-phosphatidyltransferase synthesizes phosphatidylglycerophosphate (PGP). Sixth, phosphatidylglycerophosphatase and protein-tyrosine phosphatase dephosphorylates PGP to form phosphatidylglycerol (PG). Last, cardiolipin synthase catalyzes the synthesis of cardiolipin by transferring a phosphatidyl group from a second CDP-diacylglycerol to PG. It requires a divalent metal cation cofactor.

Reactions among these elements
1. Dihydroxyacetone phosphate + NADH => Glycerol 3-phosphate + NAD; catalyst: Glycerol-3-phosphate dehydrogenase [NAD(+)], cytoplasmic (GPD1)
2. Octanoyl-CoA + Glycerol 3-phosphate => Coenzyme A + LysoPA(8:0/0:0); catalyst: Glycerol-3-phosphate acyltransferase (GPAM)

Proteins
Glycerol-3-phosphate dehydrogenase [NAD(+)], cytoplasmic (GPD1, P21695); 1-Acyl-sn-glycerol-3-phosphate acyltransferase epsilon (AGPAT5, Q9NUQ2); Phosphatidate cytidylyltransferase 2 (CDS2, O95674); CDP-diacylglycerol--glycerol-3-phosphate 3-phosphatidyltransferase, mitochondrial (PGS1, Q32NB8); Phosphatidylglycerophosphatase and protein-tyrosine phosphatase 1 (PTPMT1, Q8WUK0); Cardiolipin synthase (CRLS1, Q9UJA2); Glycerol-3-phosphate acyltransferase

Genes in the diagram
GPAM

Metabolites
Coenzyme A; Cytidine monophosphate; Cytidine triphosphate; Decanoyl-CoA; Dihydroxyacetone phosphate; Glycerol 3-phosphate; Hydrogen Ion; LysoPA(8:0/0:0); NAD; NADH; Octanoyl-CoA; PA(8:0/10:0); PG(16:0/16:0); Phosphate; Pyrophosphate; Water

References
PMID 16678169, PMID 21173190, PMID 22409430, PMID 18238778, PMID 16460752, PMID 24549054, PMID 7772607, PMID 14702039, PMID 17974005